One subsystem of AGORA2 Klebsiella pneumoniae UHKPC32, a genome-scale metabolic model of Klebsiella pneumoniae UHKPC32, version 2.01: 12 reactions and 26 genes.
Reactions are grouped by the subsystem they have in other AGORA2 strains.

- S-Alkyl-L-cysteine S-oxide ⇌ 2-aminoacrylic acid + Alkyl sulfenate in the cytoplasm. S-Alkyl-L-cysteine S-oxide alkyl-sulfenate-lyase, encoded by WP_004149836.1 or WP_002882943.1 or HK48_RS18420 or WP_004150915.1.
- 2 Aryl thiol + Hydroperoxide ⇌ H2O + alcohol + Oxidized thiol-containing reductant (R-S-S-R) in the cytoplasm. thiol-containing-reductant:hydroperoxide oxidoreductase, encoded by WP_002890386.1 or WP_002913805.1 or WP_002906030.1.
- Acetoacetate + Coenzyme M + NADP+ ⇌ CO2 + NADPH + 2-(2-Oxopropylthio)ethanesulfonate in the cytoplasm. 2-mercaptoethanesulfonate,acetoacetate:NADP+ oxidoreductase, encoded by WP_002898019.1.
- H2O + S-Methyl-3-phospho-1-thio-D-glycerate ⇌ H+ + S-Methyl-1-thio-D-glycerate + phosphate in the cytoplasm. S-Methyl-3-phospho-1-thio-D-glycerate phosphohydrolase, encoded by HK48_RS02460 or WP_002920257.1.
- ATP + GTP + H2O + sulfate → 5-adenylyl sulfate(2-) + GDP + phosphate + Diphosphate in the cytoplasm. Sulfate adenyltransferase (EC 2.7.7.4), encoded by HK48_RS0127915 and (WP_002915160.1 or HK48_RS0127920).
- 2-Oxoglutarate + O2 + Taurine → Aminoacetaldehyde + CO2 + H+ + Sulfite + Succinate in the cytoplasm. Taurine dioxygenase (EC 1.14.11.17), encoded by HK48_RS11765.
- 5 H+ + 3 NADPH + Sulfite → 3 H2O + Hydrogen sulfide + 3 NADP+ in the cytoplasm. sulfite reductase (NADPH2) (EC 1.8.1.2), encoded by 1284822.3.3224_14.peg or 1284822.3.3225_15.peg.
- 2 Reduced glutathione + thiosulfate(2-) ⇌ Oxidized glutathione + Hydrogen sulfide + Sulfite in the cytoplasm. Thiosulfate thiol sulfurtransferase, encoded by WP_002908867.1.
- hydrogen cyanide + thiosulfate(2-) ⇌ H+ + Sulfite + thiocyanate in the cytoplasm. Thiosulfate Sulfurtransferase (EC 2.8.1.1), encoded by HK48_RS02630.
- Reduced FMN + O2 + Taurine → Aminoacetaldehyde + FMN + H2O + H+ + Sulfite in the cytoplasm. FMN-dependent monooxygenase taurine, encoded by HK48_RS08230 or WP_002898293.1 or WP_004151832.1 or HK48_RS05920 or WP_002915347.1 or HK48_RS11530.
- H2O + Phosphoadenosine phosphosulfate + Reduced thioredoxin → AMP + 2 H+ + phosphate + Sulfite + Oxidized thioredoxin in the cytoplasm. AMP,sulfite:thioredoxin-disulfide oxidoreductase(adenosine-5-phosphosulfate-forming) (EC 1.8.4.10), encoded by HK48_RS11235 and unknown gene.
- H+ + NADPH + Oxidized thioredoxin ⇌ NADP+ + Reduced thioredoxin in the cytoplasm. Thioredoxin reductase (EC 1.8.1.9), encoded by HK48_RS07150.

Genes: WP_004149836.1, WP_002882943.1, HK48_RS18420, WP_004150915.1, WP_002890386.1, WP_002913805.1, WP_002906030.1, WP_002898019.1, HK48_RS02460, WP_002920257.1, HK48_RS11235, HK48_RS0127915, WP_002915160.1, HK48_RS0127920, 1284822.3.3224_14.peg, 1284822.3.3225_15.peg, HK48_RS11765, HK48_RS08230, WP_002898293.1, WP_004151832.1, HK48_RS05920, WP_002915347.1, HK48_RS11530, HK48_RS02630, HK48_RS07150, WP_002908867.1

Subsystem: Sulfur metabolism